One subsystem of KBase model GCF_000015665.1, a genome-scale metabolic model of Prochlorococcus marinus str. MIT 9515: 3 reactions and 3 genes.
The model file names no subsystems; reactions are grouped by the subsystem or pathway that their identifiers have in BiGG, VMH, KEGG or MetaCyc, so a group may be only a fragment of its pathway.

- FAD + H+ + L-Malate ⇌ Oxaloacetate + FADH2 in the cytosol. (S)-Malate:(acceptor) oxidoreductase (EC 1.1.5.4), encoded by P9515_RS02370. KEGG R01257.
- Phosphate + Oxaloacetate + H+ ⇌ H2O + CO2 + Phosphoenolpyruvate in the cytosol. phosphate:oxaloacetate carboxy-lyase (adding phosphate;phosphoenolpyruvate-forming) (EC 4.1.1.31), encoded by ppc. KEGG R00345.
- H2O + (R)-S-Lactoylglutathione → GSH + H+ + D-Lactate in the cytosol. (R)-S-Lactoylglutathione hydrolase (EC 3.1.2.6), encoded by gloB. KEGG R01736.

Subsystem: Pyruvate metabolism